Amino acids and related molecules in an organism or community that the file does not name
Subsystem of BIGb0393 (Mvgnu/glyclact), a genome-scale metabolic model of an organism or community that the file does not name. It holds 10 reactions and 4 genes.
The model file names no subsystems; reactions are grouped by the subsystem or pathway that their identifiers have in BiGG, VMH, KEGG or MetaCyc, so a group may be only a fragment of its pathway.

1. Tetrahydrodipicolinate acetyltransferase (APATi), EC 2.3.1.-, 2.3.1.89
   Acetyl-CoA + H2O + 2,3,4,5-Tetrahydrodipicolinate ⇌ N Acetyl L 2 amino 6 oxopimelate + Coenzyme A  (cytosol)

2. Acetyl L L diaminopimelate aminotransferase (APTA1i)
   N Acetyl L 2 amino 6 oxopimelate + L-Glutamate → N6 Acetyl LL 2 6 diaminopimelate + 2-Oxoglutarate  (cytosol)

3. N6 acetyl LL 2 6 diaminoheptanedioate amidohydrolase (ADPDA)
   N6 Acetyl LL 2 6 diaminopimelate + H2O ⇌ LL-2,6-Diaminoheptanedioate + Acetate  (cytosol)
   Genes: MLEJPJDI_04333

4. ATPL arginine N phosphotransferase (ARGKr), EC 2.7.3.3
   L-Arginine + ATP ⇌ ADP + L Arginine phosphate + H+  (cytosol)

5. D alanyl aminopeptidase (DAAOP), EC 3.4.13.22
   D-Alanyl-D-alanine + H2O → 2 D-Alanine  (extracellular space)
   Genes: MLEJPJDI_01777

6. L amino acid ligase  L glycine L glycine (LAAL1)
   ATP + 2 Glycine → ADP + Glycylglycine + H+ + Phosphate  (cytosol)
   Genes: MLEJPJDI_02434

7. L methionine R oxide reductase  trdrd (METSR_R1)
   L methionine R oxide + Reduced thioredoxin → H2O + L-Methionine + Oxidized thioredoxin  (cytosol)

8. L methionine S oxide reductase  trdrd (METSR_S1), EC 1.8.4.13, 1.8.4.14
   L Methionine S oxide + Reduced thioredoxin → H2O + L-Methionine + Oxidized thioredoxin  (cytosol)

9. Sulfinoalanine decarboxylase (SALADC2), EC 4.1.1.15, 4.1.1.29
   L-Cysteate + H+ → CO2 + Taurine  (cytosol)

10. Tryptophanase  L cysteine (TRPAS1), EC 4.4.1.1, 4.4.1.28, 4.4.1.8
   L-Cysteine + H2O → Hydrogen sulfide + Ammonium + Pyruvate  (cytosol)
   Genes: MLEJPJDI_04171